One subsystem of 1437007.3 (emmamglass/PATHGENN), a genome-scale metabolic model of Streptococcus pyogenes STAB902: 7 reactions and 3 genes.
The model file names no subsystems; reactions are grouped by the subsystem or pathway that their identifiers have in BiGG, VMH, KEGG or MetaCyc, so a group may be only a fragment of its pathway.
Identifiers like cyb:CYB_2403 are KEGG genes, often of other species, which seem to stand in for this genome's matching genes.

1. RXN-2562, EC 2.1.1.95
   S-Adenosyl-L-methionine + delta-Tocopherol → S-Adenosyl-homocysteine + beta-Tocopherol + H+  (cytosol)
   Genes: cyb:CYB_2403

2. R05614, EC 2.1.1.64
   2-Octaprenyl-3-methyl-5-hydroxy-6-methoxy-1,4-benzoquinone + S-Adenosyl-L-methionine ⇌ Ubiquinone-8 + S-Adenosyl-homocysteine + 3 H+  (cytosol)
   Genes: blau:DQQ01_10870

3. S-Adenosyl-L-Methionine:3-(All-Trans-Octaprenyl)Benzene-1,2-Diol 2-O-Methyltransferase, EC 2.1.1.222
   2-Octaprenyl-6-hydroxyphenol + S-Adenosyl-L-methionine ⇌ 2-Octaprenyl-6-methoxyphenol + S-Adenosyl-homocysteine + H+  (cytosol)
   Genes: blau:DQQ01_10870

4. S-Adenosyl-L-Methionine:3-Polyprenylcatechol 1-O-Methyltransferase;, EC 2.1.1.-, 2.1.1.222
   3-Polyprenylcatechol + S-Adenosyl-L-methionine ⇌ 2-Polyprenyl-6-methoxyphenol + S-Adenosyl-homocysteine + H+  (cytosol)
   Genes: blau:DQQ01_10870

5. R08781, EC 2.1.1.114, 2.1.1.64
   2-Polyprenyl-3-methyl-5-hydroxy-6-methoxy-1,4-benzoquinone + S-Adenosyl-L-methionine ⇌ Q + S-Adenosyl-homocysteine  (cytosol)
   Genes: blau:DQQ01_10870

6. S-adenosyl-L-methionine:gamma-tocopherol 5-O-methyltransferase, EC 2.1.1.95
   gamma-Tocopherol + S-Adenosyl-L-methionine → Vitamin E + S-Adenosyl-homocysteine + H+  (cytosol)
   Genes: cyb:CYB_2403

7. Tyrosine Transaminase, EC 2.6.1.1, 2.6.1.5, 2.6.1.57
   L-Tyrosine + 2-Oxoglutarate ⇌ p-hydroxyphenylpyruvate + L-Glutamate  (cytosol)
   Genes: mdv:C5Q96_00430

Genes: cyb:CYB_2403, blau:DQQ01_10870, mdv:C5Q96_00430

Subsystem: Ubiquinone and other terpenoid-quinone biosynthesis